AGORA2 Escherichia coli B354: genome-scale metabolic model of Escherichia coli B354 (version 2.01)
AGORA2 reconstructs the metabolism of human-associated microbes: drafts from KBase/ModelSEED refined with the DEMETER pipeline (Heinken et al. 2023, PMID 36658342).

The model has 3593 reactions, 3123 metabolites and 1399 genes. Metabolites by compartment: cytosol 2005, extracellular space 559, periplasm 559.

Subsystems (reactions, genes):
- Transport, periplasmatic: 1146, 0
- Exchange/demand reaction: 579, 118
- Glycerophospholipid metabolism: 205, 74
- Drug metabolism: 185, 4
- Fatty acid synthesis: 132, 14
- Nucleotide interconversion: 86, 78
- Arginine and proline metabolism: 44, 63
- Cell wall biosynthesis: 39, 36
- Reactions with no subsystem: 39, 18
- Glycolysis/gluconeogenesis: 36, 66
- Xenobiotics metabolism: 36, 44
- Phenylalanine metabolism: 34, 42
- Pyruvate metabolism: 34, 70
- Valine, leucine, and isoleucine metabolism: 33, 39
- Pentose and glucuronate interconversions: 30, 48
- Pentose phosphate pathway: 30, 38
- Methionine and cysteine metabolism: 30, 43
- Lipopolysaccharide biosynthesis: 30, 29
- Folate metabolism: 29, 35
- Fructose and mannose metabolism: 29, 54
- Ubiquinone and other terpenoid-quinone biosynthesis: 28, 17
- Citric acid cycle: 26, 38
- Starch and sucrose metabolism: 25, 29
- Vitamin B12 metabolism: 23, 20
- Flavonoid, isoflavonoid, and polyphenol metabolism: 23, 23
- Pyrimidine synthesis: 23, 22
- NAD metabolism: 22, 29
- Lysine metabolism: 21, 24
- Fatty acid oxidation: 21, 25
- Glycine, serine, alanine, and threonine metabolism: 21, 41
- Glyoxylate and dicarboxylate metabolism: 20, 42
- Terpenoid backbone biosynthesis: 20, 16
- Biotin metabolism: 19, 12
- Propanoate metabolism: 18, 39
- Tryptophan metabolism: 18, 28
- Aminosugar metabolism: 18, 28
- Peptide metabolism: 18, 11
- Purine catabolism: 17, 26
- Histidine metabolism: 17, 21
- Pyrimidine catabolism: 16, 20
- Vitamin B6 metabolism: 15, 19
- Thiamine metabolism: 15, 22
- Vitamin B2 metabolism: 15, 19
- Galactose metabolism: 15, 21
- Miscellaneous: 14, 29
- CoA synthesis: 13, 11
- Sulfur metabolism: 13, 20
- Purine synthesis: 13, 14
- Sphingolipid metabolism: 13, 7
- Alanine and aspartate metabolism: 13, 21
- Glutathione metabolism: 12, 24
- Glutamate metabolism: 12, 20
- Urea cycle: 9, 17
- Heme synthesis: 9, 12
- Inositol phosphate metabolism: 9, 8
- Ascorbate and aldarate metabolism: 8, 11
- Tyrosine metabolism: 8, 20
- Butanoate metabolism: 8, 9
- Beta-alanine metabolism: 8, 21
- N-glycan degradation: 8, 8
- Nucleotide sugar metabolism: 7, 13
- Nitrogen metabolism: 7, 6
- Bile acid metabolism: 6, 2
- Plant polysaccharide degradation: 6, 5
- Others: 6, 8
- Methane metabolism: 5, 5
- Cholesterol metabolism: 5, 5
- O-glycan degradation: 5, 3
- Unassigned: 5, 8
- Aminobenzoate degradation: 4, 5
- Nucleotide salvage pathway: 4, 6
- Phenylpropanoid biosynthesis: 4, 2
- Squalene and cholesterol synthesis: 4, 7
- Geraniol degradation: 4, 9
- Vitamin A metabolism: 4, 13
- Fluorobenzoate degradation: 3, 1
- Benzoate degradation: 3, 2
- Tetrahydrobiopterin metabolism: 3, 2
- Primary amine metabolism: 3, 4
- Fatty acid biosynthesis: 3, 2
- Taurine and hypotaurine metabolism: 3, 7
- ROS detoxification: 3, 8
- Zeatin biosynthesis: 2, 2
- Toluene degradation: 2, 3
- Atrazine degradation: 2, 2
- Oxidative phosphorylation: 2, 3
- Steroid metabolism: 2, 4
- Biosynthesis of siderophore group nonribosomal peptides: 2, 3
- Polyketide sugar unit biosynthesis: 2, 2
- Nicotine degradation: 2, 2
- Diterpenoid biosynthesis: 2, 1
- tRNA Charging: 2, 3
- Bile acid synthesis: 2, 11
- Histone phosphorylation: 2, 5
- Limonene and pinene degradation: 2, 3
- Naphthalene degradation: 2, 4
- CoA catabolism: 2, 3
- Isoquinoline alkaloid biosynthesis: 2, 2
- Selenoamino acid metabolism: 2, 4
- Carbon fixation pathways in prokaryotes: 1, 4
- Glycine, serine and threonine metabolism: 1, 1
- Transport, extracellular: 1, 0
- C5-branched dibasic acid metabolism: 1, 2
- Heparan sulfate degradation: 1, 1
- Inorganic ion metabolism: 1, 1
- Glycosphingolipid metabolism: 1, 1
- Arachidonic acid metabolism: 1, 2
- D-Arginine and D-ornithine metabolism: 1, 2
- Cyanoamino acid metabolism: 1, 4
- Lipoate metabolism: 1, 2
- Carbon fixation in photosynthetic organisms: 1, 1